One subsystem of AGORA2 Enterobacter cloacae subsp cloacae ATCC 13047, a genome-scale metabolic model of Enterobacter cloacae subsp cloacae ATCC 13047, version 2.01: 203 reactions and 70 genes (part 1 of 2).

1. Acetyl-CoA:1-alkyl-sn-glycero-3-phosphate 2-O-acetyltransferase
   1-alkyl-sn-glycerol 3-phosphate(1-) + Acetyl-CoA + proton <-> 2-Acetyl-1-alkyl-sn-glycero-3-phosphate + Coenzyme A  (cytosol)
   Genes: ECL_02448

2. 14-methyl-hexa-decanoyl-ACP[acyl-carrier-protein] transferase, EC 2.3.1.180
   14-methyl-hexa-decanoyl-ACP + Coenzyme A <-> acyl carrier protein + fa12coa,Anteiso-C17:0 CoA Anteisoheptadecanoyl-CoA  (cytosol)
   Genes: ECL_02544 or ECL_04720 or YP_003613036.1 or ECL_01031 or ECL_01038 or YP_003611548.1

3. 2-methylbutanoyl-CoA[acyl-carrier-protein] transferase, EC 2.3.1.180
   2-methylbutanoyl-CoA(4-) + acyl carrier protein <-> 2-methylbutanoyl-ACP,2-methylbutyryl-ACP + Coenzyme A  (cytosol)
   Genes: ECL_01038 or YP_003611548.1 or ECL_04720 or ECL_02544 or YP_003613036.1 or ECL_01031

4. 12-methyl-tetra-decanoyl-ACP[acyl-carrier-protein] transferase, EC 2.3.1.180
   12-methyl-tetra-decanoyl-ACP + Coenzyme A <-> acyl carrier protein + fa4coa,Anteiso-C15:0 CoA Anteisopentadecanoyl-CoA  (cytosol)
   Genes: ECL_01031 or YP_003613036.1 or ECL_02544 or ECL_04720 or ECL_01038 or YP_003611548.1

5. 2-methylpropionyl-CoA[acyl-carrier-protein] transferase, EC 2.3.1.180
   acyl carrier protein + isobutyryl-CoA(4-) <-> 2-methylpropionyl-ACP,isobutyryl-ACP + Coenzyme A  (cytosol)
   Genes: ECL_01038 or YP_003611548.1 or ECL_04720 or ECL_02544 or YP_003613036.1 or ECL_01031

6. 14-methyl-pentadecanoyl-ACP[acyl-carrier-protein] transferase, EC 2.3.1.180
   14-methyl-pentadecanoyl-ACP + Coenzyme A <-> acyl carrier protein + fa6coa,Iso-C16:0 CoA Isohexadecanoyl-CoA  (cytosol)
   Genes: YP_003611548.1 or ECL_01038 or ECL_01031 or YP_003613036.1 or ECL_04720 or ECL_02544

7. 15-methyl-hexa-decanoyl-ACP[acyl-carrier-protein] transferase, EC 2.3.1.180
   15-methyl-hexa-decanoyl-ACP + Coenzyme A <-> acyl carrier protein + fa11coa, Iso-C17:0 CoA Isoheptadecanoyl-CoA  (cytosol)
   Genes: ECL_01038 or YP_003611548.1 or ECL_04720 or ECL_02544 or YP_003613036.1 or ECL_01031

8. 13-methyl-tetra-decanoyl-ACP[acyl-carrier-protein] transferase, EC 2.3.1.180
   13-methyl-tetra-decanoyl-ACP + Coenzyme A <-> acyl carrier protein + fa3coa,Iso-C15:0 CoA Isopentadecanoyl-CoA  (cytosol)
   Genes: YP_003611548.1 or ECL_01038 or ECL_04720 or ECL_02544 or YP_003613036.1 or ECL_01031

9. 12-methyl-tridecanoyl-ACP[acyl-carrier-protein] transferase, EC 2.3.1.180
   12-methyl-tridecanoyl-ACP + Coenzyme A <-> acyl carrier protein + fa1coa,Iso-C14:0 CoA Isotetradecanoyl-CoA  (cytosol)
   Genes: ECL_04720 or ECL_02544 or YP_003613036.1 or ECL_01031 or ECL_01038 or YP_003611548.1

10. 3-methylbutanoyl-CoA[acyl-carrier-protein] transferase, EC 2.3.1.180
   acyl carrier protein + Isovaleryl-CoA <-> 3-methylbutanoyl-ACP,isovaleryl-ACP + Coenzyme A  (cytosol)
   Genes: ECL_01031 or ECL_02544 or ECL_04720 or YP_003613036.1 or ECL_01038 or YP_003611548.1

11. hexadecanoyl-ACP[acyl-carrier-protein] transferase, EC 2.3.1.180
   Coenzyme A + Palmitoyl-ACP (n-C16:0ACP) <-> acyl carrier protein + Palmitoyl-CoA (n-C16:0CoA)  (cytosol)
   Genes: YP_003611548.1 or ECL_01038 or ECL_01031 or YP_003613036.1 or ECL_04720 or ECL_02544

12. stearyl-ACP[acyl-carrier-protein] transferase, EC 2.3.1.180
   Coenzyme A + Octadecanoyl-ACP (n-C18:0ACP) <-> acyl carrier protein + Stearoyl-CoA (n-C18:0CoA)  (cytosol)
   Genes: ECL_01038 or YP_003611548.1 or ECL_02544 or ECL_04720 or YP_003613036.1 or ECL_01031

13. tetradecanoyl-ACP[acyl-carrier-protein] transferase, EC 2.3.1.180
   Coenzyme A + Myristoyl-ACP (n-C14:0ACP) <-> acyl carrier protein + Tetradecanoyl-CoA (n-C14:0CoA)  (cytosol)
   Genes: YP_003611548.1 or ECL_01038 or ECL_04720 or ECL_02544 or YP_003613036.1 or ECL_01031

14. myristoyl-1-acylglycerol-3-phosphate O-acyltransferase, EC 2.3.1.51
   1-tetradecanoyl-sn-glycerol 3-phosphate + Tetradecanoyl-CoA (n-C14:0CoA) -> Coenzyme A + 1,2-ditetradecanoyl-sn-glycerol 3-phosphate  (cytosol)
   Genes: ECL_04340 or YP_003614818.1

15. CDP-diacylglycerol synthetase (n-C14:0), EC 2.7.7.41
   CTP + proton + 1,2-ditetradecanoyl-sn-glycerol 3-phosphate -> CDP-1,2-ditetradecanoylglycerol + Diphosphate  (cytosol)
   Genes: ECL_00978

16. CDP-Diacylglycerol pyrophostatase (n-C14:0), EC 3.6.1.26
   CDP-1,2-ditetradecanoylglycerol + Water -> CMP + 2 proton + 1,2-ditetradecanoyl-sn-glycerol 3-phosphate  (cytosol)
   Genes: ECL_05059

17. Phosphatidylglycerol synthase (n-C14:0), EC 2.7.8.5
   CDP-1,2-ditetradecanoylglycerol + Glycerol 3-phosphate -> CMP + proton + Phosphatidylglycerophosphate (ditetradecanoyl, n-C14:0)  (cytosol)
   Genes: ECL_01376

18. phosphatidylglycerol phosphate phosphatase (n-C14:0), EC 3.1.3.27
   Water + Phosphatidylglycerophosphate (ditetradecanoyl, n-C14:0) -> Phosphatidylglycerol (ditetradecanoyl, n-C14:0) + hydrogenphosphate  (cytosol)
   Genes: YP_003612252.1 or ECL_01745

19. myristoyl-cardiolipin synthase, EC 2.7.8.-
   2 Phosphatidylglycerol (ditetradecanoyl, n-C14:0) <-> cardiolipin (tetratetradecanoyl, n-C14:0) + Glycerol  (cytosol)
   Genes: YP_003612151.1 or ECL_02946 or ECL_01644

20. palmitoyl-cardiolipin synthase, EC 2.7.8.-
   2 Phosphatidylglycerol (dihexadecanoyl, n-C16:0) <-> cardiolipin (tetrahexadecanoyl, n-C16:0) + Glycerol  (cytosol)
   Genes: YP_003612151.1 or ECL_02946 or ECL_01644

21. stearoyl-cardiolipin synthase, EC 2.7.8.-
   2 Phosphatidylglycerol (dioctadecanoyl, n-C18:0) <-> cardiolipin (tetraoctadecanoyl, n-C18:0) + Glycerol  (cytosol)
   Genes: YP_003612151.1 or ECL_02946 or ECL_01644

22. anteisopentadecanoyl-cardiolipin synthase, EC 2.7.8.-
   2 Phosphatidylglycerol (12-methyl-tetradecanoyl, anteiso-C15) <-> cardiolipin (12-methyl-tetradecanoyl, anteiso-C15) + Glycerol  (cytosol)
   Genes: ECL_02946 or ECL_01644 or YP_003612151.1

23. anteisoheptadecanoyl-cardiolipin synthase, EC 2.7.8.-
   2 Phosphatidylglycerol (14-methyl-hexadecanoyl, anteiso-C17) <-> cardiolipin (14-methyl-hexadecanoyl, anteiso-C17) + Glycerol  (cytosol)
   Genes: YP_003612151.1 or ECL_02946 or ECL_01644

24. isotetradecanoyl-cardiolipin synthase, EC 2.7.8.-
   2 Phosphatidylglycerol (12-methyltridecanoyl, iso-C14) <-> cardiolipin (12-methyl-tridecanoyl, iso-C14) + Glycerol  (cytosol)
   Genes: ECL_02946 or ECL_01644 or YP_003612151.1

25. isopentadecanoyl-cardiolipin synthase, EC 2.7.8.-
   2 Phosphatidylglycerol (13-methyltetradecanoyl, iso-C15) <-> cardiolipin (13-methyl-tetradecanoyl, iso-C15) + Glycerol  (cytosol)
   Genes: YP_003612151.1 or ECL_02946 or ECL_01644

26. isohexadecanoyl-cardiolipin synthase, EC 2.7.8.-
   2 Phosphatidylglycerol (14-methylpentadecanoyl, iso-C16) <-> cardiolipin (14-methyl-pentadecanoyl, iso-C16) + Glycerol  (cytosol)
   Genes: YP_003612151.1 or ECL_02946 or ECL_01644

27. isoheptadecanoyl-cardiolipin synthase, EC 2.7.8.-
   2 Phosphatidylglycerol (15-methyl-hexadecanoyl, iso-C17) <-> cardiolipin (15-methyl-hexadecanoyl, iso-C17) + Glycerol  (cytosol)
   Genes: ECL_01644 or ECL_02946 or YP_003612151.1

28. Glycerol dehydrogenase, EC 1.1.1.6
   Glycerol + Nicotinamide adenine dinucleotide -> glycerone + proton + Nicotinamide adenine dinucleotide - reduced  (cytosol)
   Genes: (YP_003615506.1 or ECL_03097 or ECL_05035) or (YP_003615506.1 or ECL_03097 or ECL_05035)

29. dihydroxyacetone kinase, EC 2.7.1.29
   ATP + glycerone -> ADP + Dihydroxyacetone phosphate + proton  (cytosol)
   Genes: ECL_04599

30. Glycerol-3-Phosphate Dehydrogenase (NAD), EC 1.1.1.94
   Glycerol 3-phosphate + Nicotinamide adenine dinucleotide <-> Dihydroxyacetone phosphate + proton + Nicotinamide adenine dinucleotide - reduced  (cytosol)
   Genes: ECL_00156 or ECL_00156

31. Acyl-CoA:glycerone-phosphate O-acyltransferase
   Acyl coenzyme A + Dihydroxyacetone phosphate <-> 1-acylglycerone 3-phosphate(2-) + Coenzyme A + proton  (cytosol)
   Genes: YP_003610781.1 or ECL_00265

32. Glycerol Kinase, EC 2.7.1.30
   ATP + Glycerol -> ADP + Glycerol 3-phosphate + proton  (cytosol)
   Genes: YP_003615522.1 or ECL_05051

33. glycerol-3-phosphate acyltransferase (C12:0), EC 2.3.1.15
   Dodecanoyl-ACP (n-C12:0ACP) + Glycerol 3-phosphate -> 1-acyl-sn-glycerol 3-phosphate(2-) + acyl carrier protein  (cytosol)
   Genes: (ECL_00298 or YP_003610813.1) or (ECL_04385 and ECL_02546)

34. 1-tetradecanoyl-sn-glycerol 3-phosphate O-acyltransferase (n-C12:0), EC 2.3.1.51
   1-acyl-sn-glycerol 3-phosphate(2-) + Dodecanoyl-ACP (n-C12:0ACP) -> acyl carrier protein + 1,2-didodecanoyl-sn-glycerol 3-phosphate  (cytosol)
   Genes: YP_003614818.1 or ECL_04340

35. CDP-diacylglycerol synthetase (n-C12:0), EC 2.7.7.41
   CTP + proton + 1,2-didodecanoyl-sn-glycerol 3-phosphate -> CDP-1,2-didodecanoylglycerol + Diphosphate  (cytosol)
   Genes: ECL_00978

36. CDP-Diacylglycerol pyrophostatase (n-C12:0), EC 3.6.1.26
   CDP-1,2-didodecanoylglycerol + Water -> CMP + 2 proton + 1,2-didodecanoyl-sn-glycerol 3-phosphate  (cytosol)
   Genes: ECL_05059

37. Phosphatidylglycerol synthase (n-C12:0), EC 2.7.8.5
   CDP-1,2-didodecanoylglycerol + Glycerol 3-phosphate -> CMP + proton + Phosphatidylglycerophosphate (didodecanoyl, n-C12:0)  (cytosol)
   Genes: ECL_01376

38. phosphatidylglycerol phosphate phosphatase (n-C14:0), EC 3.1.3.27
   Water + Phosphatidylglycerophosphate (didodecanoyl, n-C12:0) -> Phosphatidylglycerol (didodecanoyl, n-C12:0) + hydrogenphosphate  (cytosol)
   Genes: YP_003612252.1 or ECL_01745

39. Phosphatidylserine syntase (n-C12:0), EC 2.7.8.8
   CDP-1,2-didodecanoylglycerol + L-serine -> CMP + proton + phosphatidylserine (didodecanoyl, n-C12:0)  (cytosol)
   Genes: ECL_03921

40. Phosphatidylserine decarboxylase (n-C12:0), EC 4.1.1.65
   proton + phosphatidylserine (didodecanoyl, n-C12:0) -> Carbon dioxide + phosphatidylethanolamine (didodecanoyl, n-C12:0)  (cytosol)
   Genes: ECL_00561 or YP_003611076.1

41. Lysophospholipase L1 (2-acylglycerophosphotidate, n-C12:0), EC 3.1.1.5
   1-acyl-sn-glycerol 3-phosphate(2-) + Water -> laurate + Glycerol 3-phosphate + proton  (cytosol)
   Genes: ECL_04970 or YP_003615441.1

42. glycerol-3-phosphate acyltransferase (C14:0), EC 2.3.1.15
   Glycerol 3-phosphate + Myristoyl-ACP (n-C14:0ACP) -> 1-tetradecanoyl-sn-glycerol 3-phosphate + acyl carrier protein  (cytosol)
   Genes: (YP_003610813.1 or ECL_00298) or (ECL_02546 and ECL_04385)

43. 1-tetradecanoyl-sn-glycerol 3-phosphate O-acyltransferase (n-C14:0), EC 2.3.1.51
   1-tetradecanoyl-sn-glycerol 3-phosphate + Myristoyl-ACP (n-C14:0ACP) -> acyl carrier protein + 1,2-ditetradecanoyl-sn-glycerol 3-phosphate  (cytosol)
   Genes: YP_003614818.1 or ECL_04340

44. Lysophospholipase L1 (2-acylglycerophosphotidate, n-C14:0), EC 3.1.1.5
   1-tetradecanoyl-sn-glycerol 3-phosphate + Water -> Glycerol 3-phosphate + proton + tetradecanoate (n-C14:0)  (cytosol)
   Genes: YP_003615441.1 or ECL_04970

45. glycerol-3-phosphate acyltransferase (C14:1), EC 2.3.1.15
   Glycerol 3-phosphate + cis-tetradec-7-enoyl-[acyl-carrier protein] (n-C14:1) -> 1-tetradec-7-enoyl-sn-glycerol 3-phosphate + acyl carrier protein  (cytosol)
   Genes: (ECL_00298 or YP_003610813.1) or (ECL_04385 and ECL_02546)

46. 1-tetradec-7-enoyl-sn-glycerol 3-phosphate O-acyltransferase (n-C14:1), EC 2.3.1.51
   1-tetradec-7-enoyl-sn-glycerol 3-phosphate + cis-tetradec-7-enoyl-[acyl-carrier protein] (n-C14:1) -> acyl carrier protein + 1,2-ditetradec-7-enoyl-sn-glycerol 3-phosphate  (cytosol)
   Genes: YP_003614818.1 or ECL_04340

47. CDP-diacylglycerol synthetase (n-C14:1), EC 2.7.7.41
   CTP + proton + 1,2-ditetradec-7-enoyl-sn-glycerol 3-phosphate -> CDP-1,2-ditetradec-7-enoylglycerol + Diphosphate  (cytosol)
   Genes: ECL_00978

48. CDP-Diacylglycerol pyrophostatase (n-C14:1), EC 3.6.1.26
   CDP-1,2-ditetradec-7-enoylglycerol + Water -> CMP + 2 proton + 1,2-ditetradec-7-enoyl-sn-glycerol 3-phosphate  (cytosol)
   Genes: ECL_05059

49. Phosphatidylglycerol synthase (n-C14:1), EC 2.7.8.5
   CDP-1,2-ditetradec-7-enoylglycerol + Glycerol 3-phosphate -> CMP + proton + Phosphatidylglycerophosphate (ditetradec-7-enoyl, n-C14:1)  (cytosol)
   Genes: ECL_01376

50. phosphatidylglycerol phosphate phosphatase (n-C14:1), EC 3.1.3.27
   Water + Phosphatidylglycerophosphate (ditetradec-7-enoyl, n-C14:1) -> Phosphatidylglycerol (ditetradec-7-enoyl, n-C14:1) + hydrogenphosphate  (cytosol)
   Genes: ECL_01745 or YP_003612252.1

51. Phosphatidylserine syntase (n-C14:1), EC 2.7.8.8
   CDP-1,2-ditetradec-7-enoylglycerol + L-serine -> CMP + proton + phosphatidylserine (ditetradec-7-enoyl, n-C14:1)  (cytosol)
   Genes: ECL_03921

52. Phosphatidylserine decarboxylase (n-C14:1), EC 4.1.1.65
   proton + phosphatidylserine (ditetradec-7-enoyl, n-C14:1) -> Carbon dioxide + phosphatidylethanolamine (ditetradec-7-enoyl, n-C14:1)  (cytosol)
   Genes: ECL_00561 or YP_003611076.1

53. Lysophospholipase L1 (2-acylglycerophosphotidate, n-C14:1), EC 3.1.1.5
   1-tetradec-7-enoyl-sn-glycerol 3-phosphate + Water -> Glycerol 3-phosphate + proton + tetradecenoate (n-C14:1)  (cytosol)
   Genes: YP_003615441.1 or ECL_04970

54. glycerol-3-phosphate acyltransferase (C16:0), EC 2.3.1.15
   Glycerol 3-phosphate + Palmitoyl-ACP (n-C16:0ACP) -> 1-hexadecanoyl-sn-glycerol 3-phosphate + acyl carrier protein  (cytosol)
   Genes: (ECL_00298 or YP_003610813.1) or (ECL_04385 and ECL_02546)

55. palmitoyl-1-acylglycerol-3-phosphate O-acyltransferase, EC 2.3.1.51
   1-hexadecanoyl-sn-glycerol 3-phosphate + Palmitoyl-CoA (n-C16:0CoA) -> Coenzyme A + 1,2-dihexadecanoyl-sn-glycerol 3-phosphate  (cytosol)
   Genes: ECL_04340 or YP_003614818.1

56. CDP-diacylglycerol synthetase (n-C16:0), EC 2.7.7.41
   CTP + proton + 1,2-dihexadecanoyl-sn-glycerol 3-phosphate -> CDP-1,2-dihexadecanoylglycerol + Diphosphate  (cytosol)
   Genes: ECL_00978

57. CDP-Diacylglycerol pyrophostatase (n-C16:0), EC 3.6.1.26
   CDP-1,2-dihexadecanoylglycerol + Water -> CMP + 2 proton + 1,2-dihexadecanoyl-sn-glycerol 3-phosphate  (cytosol)
   Genes: ECL_05059

58. Phosphatidylglycerol synthase (n-C16:0), EC 2.7.8.5
   CDP-1,2-dihexadecanoylglycerol + Glycerol 3-phosphate -> CMP + proton + Phosphatidylglycerophosphate (dihexadecanoyl, n-C16:0)  (cytosol)
   Genes: ECL_01376

59. phosphatidylglycerol phosphate phosphatase (n-C16:0), EC 3.1.3.27
   Water + Phosphatidylglycerophosphate (dihexadecanoyl, n-C16:0) -> Phosphatidylglycerol (dihexadecanoyl, n-C16:0) + hydrogenphosphate  (cytosol)
   Genes: YP_003612252.1 or ECL_01745

60. Phosphatidylserine syntase (n-C16:0), EC 2.7.8.8
   CDP-1,2-dihexadecanoylglycerol + L-serine -> CMP + proton + phosphatidylserine (dihexadecanoyl, n-C16:0)  (cytosol)
   Genes: ECL_03921

61. Phosphatidylserine decarboxylase (n-C16:0), EC 4.1.1.65
   proton + phosphatidylserine (dihexadecanoyl, n-C16:0) -> Carbon dioxide + phosphatidylethanolamine (dihexadecanoyl, n-C16:0)  (cytosol)
   Genes: ECL_00561 or YP_003611076.1

62. 1-hexadecanoyl-sn-glycerol 3-phosphate O-acyltransferase (n-C16:0), EC 2.3.1.51
   1-hexadecanoyl-sn-glycerol 3-phosphate + Palmitoyl-ACP (n-C16:0ACP) -> acyl carrier protein + 1,2-dihexadecanoyl-sn-glycerol 3-phosphate  (cytosol)
   Genes: YP_003614818.1 or ECL_04340

63. Lysophospholipase L1 (2-acylglycerophosphotidate, n-C16:0), EC 3.1.1.5
   1-hexadecanoyl-sn-glycerol 3-phosphate + Water -> Glycerol 3-phosphate + proton + Hexadecanoate (n-C16:0)  (cytosol)
   Genes: YP_003615441.1 or ECL_04970

64. glycerol-3-phosphate acyltransferase (C16:1), EC 2.3.1.15
   Glycerol 3-phosphate + cis-hexadec-9-enoyl-[acyl-carrier protein] (n-C16:1) -> 1-hexadec-9-enoyl-sn-glycerol 3-phosphate + acyl carrier protein  (cytosol)
   Genes: (ECL_00298 or YP_003610813.1) or (ECL_02546 and ECL_04385)

65. 1-hexadec-7-enoyl-sn-glycerol 3-phosphate O-acyltransferase (n-C16:1), EC 2.3.1.51
   1-hexadec-9-enoyl-sn-glycerol 3-phosphate + cis-hexadec-9-enoyl-[acyl-carrier protein] (n-C16:1) -> acyl carrier protein + 1,2-dihexadec-9-enoyl-sn-glycerol 3-phosphate  (cytosol)
   Genes: ECL_04340 or YP_003614818.1

66. CDP-diacylglycerol synthetase (n-C16:1), EC 2.7.7.41
   CTP + proton + 1,2-dihexadec-9-enoyl-sn-glycerol 3-phosphate -> CDP-1,2-dihexadec-9-enoylglycerol + Diphosphate  (cytosol)
   Genes: ECL_00978

67. CDP-Diacylglycerol pyrophostatase (n-C16:1), EC 3.6.1.26
   CDP-1,2-dihexadec-9-enoylglycerol + Water -> CMP + 2 proton + 1,2-dihexadec-9-enoyl-sn-glycerol 3-phosphate  (cytosol)
   Genes: ECL_05059

68. Phosphatidylglycerol synthase (n-C16:1), EC 2.7.8.5
   CDP-1,2-dihexadec-9-enoylglycerol + Glycerol 3-phosphate -> CMP + proton + Phosphatidylglycerophosphate (dihexadec-9-enoyl, n-C16:1)  (cytosol)
   Genes: ECL_01376

69. phosphatidylglycerol phosphate phosphatase (n-C16:1), EC 3.1.3.27
   Water + Phosphatidylglycerophosphate (dihexadec-9-enoyl, n-C16:1) -> Phosphatidylglycerol (dihexadec-9-enoyl, n-C16:1) + hydrogenphosphate  (cytosol)
   Genes: ECL_01745 or YP_003612252.1

70. Phosphatidylserine syntase (n-C16:1), EC 2.7.8.8
   CDP-1,2-dihexadec-9-enoylglycerol + L-serine -> CMP + proton + phosphatidylserine (dihexadec-9-enoyl, n-C16:1)  (cytosol)
   Genes: ECL_03921

71. Phosphatidylserine decarboxylase (n-C16:1), EC 4.1.1.65
   proton + phosphatidylserine (dihexadec-9-enoyl, n-C16:1) -> Carbon dioxide + phosphatidylethanolamine (dihexadec-9enoyl, n-C16:1)  (cytosol)
   Genes: ECL_00561 or YP_003611076.1

72. Lysophospholipase L1 (2-acylglycerophosphotidate, n-C16:1), EC 3.1.1.5
   1-hexadec-9-enoyl-sn-glycerol 3-phosphate + Water -> Glycerol 3-phosphate + proton + Hexadecenoate (n-C16:1)  (cytosol)
   Genes: ECL_04970 or YP_003615441.1

73. glycerol-3-phosphate acyltransferase (C18:0), EC 2.3.1.15
   Glycerol 3-phosphate + Octadecanoyl-ACP (n-C18:0ACP) -> 1-octadecanoyl-sn-glycerol 3-phosphate + acyl carrier protein  (cytosol)
   Genes: (YP_003610813.1 or ECL_00298) or (ECL_02546 and ECL_04385)

74. stearoyl-1-acylglycerol-3-phosphate O-acyltransferase, EC 2.3.1.51
   1-octadecanoyl-sn-glycerol 3-phosphate + Stearoyl-CoA (n-C18:0CoA) -> Coenzyme A + 1,2-dioctadecanoyl-sn-glycerol 3-phosphate  (cytosol)
   Genes: ECL_04340 or YP_003614818.1

75. CDP-diacylglycerol synthetase (n-C18:0), EC 2.7.7.41
   CTP + proton + 1,2-dioctadecanoyl-sn-glycerol 3-phosphate -> CDP-1,2-dioctadecanoylglycerol + Diphosphate  (cytosol)
   Genes: ECL_00978

76. CDP-Diacylglycerol pyrophostatase (n-C18:0), EC 3.6.1.26
   CDP-1,2-dioctadecanoylglycerol + Water -> CMP + 2 proton + 1,2-dioctadecanoyl-sn-glycerol 3-phosphate  (cytosol)
   Genes: ECL_05059

77. Phosphatidylglycerol synthase (n-C18:0), EC 2.7.8.5
   CDP-1,2-dioctadecanoylglycerol + Glycerol 3-phosphate -> CMP + proton + Phosphatidylglycerophosphate (dioctadecanoyl, n-C18:0)  (cytosol)
   Genes: ECL_01376

78. phosphatidylglycerol phosphate phosphatase (n-C18:0), EC 3.1.3.27
   Water + Phosphatidylglycerophosphate (dioctadecanoyl, n-C18:0) -> Phosphatidylglycerol (dioctadecanoyl, n-C18:0) + hydrogenphosphate  (cytosol)
   Genes: ECL_01745 or YP_003612252.1

79. Phosphatidylserine syntase (n-C18:0), EC 2.7.8.8
   CDP-1,2-dioctadecanoylglycerol + L-serine -> CMP + proton + phosphatidylserine (dioctadecanoyl, n-C18:0)  (cytosol)
   Genes: ECL_03921

80. Phosphatidylserine decarboxylase (n-C18:0), EC 4.1.1.65
   proton + phosphatidylserine (dioctadecanoyl, n-C18:0) -> Carbon dioxide + phosphatidylethanolamine (dioctadecanoyl, n-C18:0)  (cytosol)
   Genes: YP_003611076.1 or ECL_00561

81. 1-octadecanoyl-sn-glycerol 3-phosphate O-acyltransferase (n-C18:0), EC 2.3.1.51
   1-octadecanoyl-sn-glycerol 3-phosphate + Octadecanoyl-ACP (n-C18:0ACP) -> acyl carrier protein + 1,2-dioctadecanoyl-sn-glycerol 3-phosphate  (cytosol)
   Genes: YP_003614818.1 or ECL_04340

82. Lysophospholipase L1 (2-acylglycerophosphotidate, n-C18:0), EC 3.1.1.5
   1-octadecanoyl-sn-glycerol 3-phosphate + Water -> Glycerol 3-phosphate + proton + octadecanoate (n-C18:0)  (cytosol)
   Genes: ECL_04970 or YP_003615441.1

83. glycerol-3-phosphate acyltransferase (C18:1), EC 2.3.1.15
   Glycerol 3-phosphate + cis-octadec-11-enoyl-[acyl-carrier protein] (n-C18:1) -> 1-octadec-11-enoyl-sn-glycerol 3-phosphate + acyl carrier protein  (cytosol)
   Genes: (ECL_00298 or YP_003610813.1) or (ECL_04385 and ECL_02546)

84. 1-octadec-7-enoyl-sn-glycerol 3-phosphate O-acyltransferase (n-C18:1), EC 2.3.1.51
   1-octadec-11-enoyl-sn-glycerol 3-phosphate + cis-octadec-11-enoyl-[acyl-carrier protein] (n-C18:1) -> acyl carrier protein + 1,2-dioctadec-11-enoyl-sn-glycerol 3-phosphate  (cytosol)
   Genes: ECL_04340 or YP_003614818.1

85. CDP-diacylglycerol synthetase (n-C18:1), EC 2.7.7.41
   CTP + proton + 1,2-dioctadec-11-enoyl-sn-glycerol 3-phosphate -> CDP-1,2-dioctadec-11-enoylglycerol + Diphosphate  (cytosol)
   Genes: ECL_00978

86. CDP-Diacylglycerol pyrophostatase (n-C18:1), EC 3.6.1.26
   CDP-1,2-dioctadec-11-enoylglycerol + Water -> CMP + 2 proton + 1,2-dioctadec-11-enoyl-sn-glycerol 3-phosphate  (cytosol)
   Genes: ECL_05059

87. Phosphatidylglycerol synthase (n-C18:1), EC 2.7.8.5
   CDP-1,2-dioctadec-11-enoylglycerol + Glycerol 3-phosphate -> CMP + proton + Phosphatidylglycerophosphate (dioctadec-11-enoyl, n-C18:1)  (cytosol)
   Genes: ECL_01376

88. phosphatidylglycerol phosphate phosphatase (n-C18:1), EC 3.1.3.27
   Water + Phosphatidylglycerophosphate (dioctadec-11-enoyl, n-C18:1) -> Phosphatidylglycerol (dioctadec-11-enoyl, n-C18:1) + hydrogenphosphate  (cytosol)
   Genes: YP_003612252.1 or ECL_01745

89. Phosphatidylserine syntase (n-C18:1), EC 2.7.8.8
   CDP-1,2-dioctadec-11-enoylglycerol + L-serine -> CMP + proton + phosphatidylserine (dioctadec-11-enoyl, n-C18:1)  (cytosol)
   Genes: ECL_03921

90. Phosphatidylserine decarboxylase (n-C18:1), EC 4.1.1.65
   proton + phosphatidylserine (dioctadec-11-enoyl, n-C18:1) -> Carbon dioxide + phosphatidylethanolamine (dioctadec-11-enoyl, n-C18:1)  (cytosol)
   Genes: ECL_00561 or YP_003611076.1

91. Lysophospholipase L1 (2-acylglycerophosphotidate, n-C18:1), EC 3.1.1.5
   1-octadec-11-enoyl-sn-glycerol 3-phosphate + Water -> Glycerol 3-phosphate + proton + octadecenoate (n-C18:1)  (cytosol)
   Genes: ECL_04970 or YP_003615441.1

92. anteisopentadecanoyl-glycerol-3-phosphate O-acyltransferase, EC 2.3.1.15
   fa4coa,Anteiso-C15:0 CoA Anteisopentadecanoyl-CoA + Glycerol 3-phosphate + proton -> 1-anteisopentadecanoyl-sn-glycerol 3-phosphate (12-methyl-tetradecanoyl, anteiso-C15) + Coenzyme A  (cytosol)
   Genes: (YP_003610813.1 or ECL_00298) or (ECL_04385 and ECL_02546)

93. anteisopentadecanoyl-1-acylglycerol-3-phosphate O-acyltransferase, EC 2.3.1.51
   1-anteisopentadecanoyl-sn-glycerol 3-phosphate (12-methyl-tetradecanoyl, anteiso-C15) + fa4coa,Anteiso-C15:0 CoA Anteisopentadecanoyl-CoA -> Coenzyme A + proton + 1,2-dianteisopentadecanoyl-sn-glycerol 3-phosphate (12-methyl-tetradecanoyl, anteiso-C15)  (cytosol)
   Genes: ECL_04340 or YP_003614818.1

94. anteisopentadecanoyl-phosphatidate cytidylyltransferase, EC 2.7.7.41
   CTP + proton + 1,2-dianteisopentadecanoyl-sn-glycerol 3-phosphate (12-methyl-tetradecanoyl, anteiso-C15) -> CDP-1,2-dianteisopentadecanoylglycerol (12-methyl-tetradecanoyl, anteiso-C15) + Diphosphate  (cytosol)
   Genes: ECL_00978

95. anteisopentadecanoyl-CDPdiacylglycerolsn-glycerol-3-phosphate 3-phosphatidyltransferase, EC 2.7.8.5
   CDP-1,2-dianteisopentadecanoylglycerol (12-methyl-tetradecanoyl, anteiso-C15) + Glycerol 3-phosphate -> CMP + proton + Phosphatidylglycerophosphate (12-methyl-tetradecanoyl, anteiso-C15)  (cytosol)
   Genes: ECL_01376

96. anteisopentadecanoyl-Phosphatidylglycerophosphate phosphohydrolase, EC 3.1.3.27
   Water + Phosphatidylglycerophosphate (12-methyl-tetradecanoyl, anteiso-C15) -> Phosphatidylglycerol (12-methyl-tetradecanoyl, anteiso-C15) + hydrogenphosphate  (cytosol)
   Genes: YP_003612252.1 or ECL_01745

97. anteisopentadecanoyl-CDPdiacylglycerol-serine O-phosphatidyltransferase, EC 2.7.8.8
   CDP-1,2-dianteisopentadecanoylglycerol (12-methyl-tetradecanoyl, anteiso-C15) + L-serine -> CMP + proton + Phosphatidylserine (12-methyl-tetradecanoyl, anteiso-C15)  (cytosol)
   Genes: ECL_03921

98. anteisopentadecanoyl-phosphatidylserine decarboxylase, EC 4.1.1.65
   proton + Phosphatidylserine (12-methyl-tetradecanoyl, anteiso-C15) -> Carbon dioxide + Phosphatidylethanolamine (12-methyl-tetradecanoyl, anteiso-C15)  (cytosol)
   Genes: YP_003611076.1 or ECL_00561

99. anteisoheptadecanoyl-glycerol-3-phosphate O-acyltransferase, EC 2.3.1.15
   fa12coa,Anteiso-C17:0 CoA Anteisoheptadecanoyl-CoA + Glycerol 3-phosphate -> 1-anteisoheptadecanoyl-sn-glycerol 3-phosphate (14-methyl-hexadecanoyl, anteiso-C17) + Coenzyme A  (cytosol)
   Genes: (ECL_00298 or YP_003610813.1) or (ECL_02546 and ECL_04385)

100. anteisoheptadecanoyl-1-acylglycerol-3-phosphate O-acyltransferase, EC 2.3.1.51
   1-anteisoheptadecanoyl-sn-glycerol 3-phosphate (14-methyl-hexadecanoyl, anteiso-C17) + fa12coa,Anteiso-C17:0 CoA Anteisoheptadecanoyl-CoA -> Coenzyme A + 1,2-dianteisoheptadecanoyl-sn-glycerol 3-phosphate (14-methyl-hexadecanoyl, anteiso-C17)  (cytosol)
   Genes: ECL_04340 or YP_003614818.1

101. anteisoheptadecanoyl-phosphatidate cytidylyltransferase, EC 2.7.7.41
   CTP + proton + 1,2-dianteisoheptadecanoyl-sn-glycerol 3-phosphate (14-methyl-hexadecanoyl, anteiso-C17) -> CDP-1,2-dianteisoheptadecanoylglycerol (14-methyl-hexadecanoyl, anteiso-C17) + Diphosphate  (cytosol)
   Genes: ECL_00978

102. anteisoheptadecanoyl-CDPdiacylglycerolsn-glycerol-3-phosphate 3-phosphatidyltransferase, EC 2.7.8.5
   CDP-1,2-dianteisoheptadecanoylglycerol (14-methyl-hexadecanoyl, anteiso-C17) + Glycerol 3-phosphate -> CMP + proton + Phosphatidylglycerophosphate (14-methyl-hexadecanoyl, anteiso-C17)  (cytosol)
   Genes: ECL_01376

103. anteisoheptadecanoyl-Phosphatidylglycerophosphate phosphohydrolase, EC 3.1.3.27
   Water + Phosphatidylglycerophosphate (14-methyl-hexadecanoyl, anteiso-C17) -> Phosphatidylglycerol (14-methyl-hexadecanoyl, anteiso-C17) + hydrogenphosphate  (cytosol)
   Genes: ECL_01745 or YP_003612252.1

Subsystem: Glycerophospholipid metabolism